1262934.0 (lanl/friendlyNets): Lysine biosynthesis
Organism: Prevotella sp. CAG:732
14 reactions and 9 genes.
The model file names no subsystems; reactions are grouped by the subsystem or pathway that their identifiers have in BiGG, VMH, KEGG or MetaCyc, so a group may be only a fragment of its pathway.

- Pyruvate + L-Aspartate4-semialdehyde <=> (2S,4S)-4-Hydroxy-2,3,4,5-tetrahydrodipicolinate + H2O + H+ in the cytosol. L-aspartate-4-semialdehyde hydro-lyase [adding pyruvate and cyclizing; (2S,4S)-4-hydroxy-2,3,4,5-tetrahydrodipicolinate-forming] (EC 4.3.3.7), encoded by CDD18871.1.
- H2O + NADP + tetrahydrodipicolinate <=> NADPH + H+ + (2S,4S)-4-Hydroxy-2,3,4,5-tetrahydrodipicolinate in the cytosol. 2,3,4,5-tetrahydrodipicolinate:NADP+ 4-oxidoreductase, encoded by CDD20925.1.
- H2O + NAD + tetrahydrodipicolinate <=> NADH + H+ + (2S,4S)-4-Hydroxy-2,3,4,5-tetrahydrodipicolinate in the cytosol. 2,3,4,5-tetrahydrodipicolinate:NAD+ 4-oxidoreductase (EC 1.17.1.8), encoded by CDD20925.1.
- LL-2,6-Diaminopimelate <=> meso-2,6-Diaminopimelate in the cytosol. LL-2,6-Diaminoheptanedioate 2-epimerase (EC 5.1.1.7), encoded by CDD18732.1.
- UDP-N-acetylmuramoyl-L-alanyl-D-glutamate + ATP + meso-2,6-Diaminopimelate => UDP-N-acetylmuramoyl-L-alanyl-D-gamma-glutamyl-meso-2-6-diaminopimelate + ADP + Phosphate + H+ in the cytosol. UDP-N-acetylmuramoyl-L-alanyl-D-glutamate:(L)-meso-2,6-diaminoheptanedioate gamma-ligase (ADP-forming) (EC 6.3.2.13), encoded by CDD20679.1.
- ATP + Ala-Ala + UDP-N-acetylmuramoyl-L-alanyl-D-gamma-glutamyl-meso-2-6-diaminopimelate => ADP + Phosphate + H+ + UDP-N-acetylmuramoyl-L-alanyl-D-glutamyl-6-carboxy-L-lysyl-D-alanyl- D-alanine in the cytosol. UDP-N-acetylmuramoyl-L-alanyl-D-glutamyl-meso-2,6-diaminoheptanedioate:D-alanyl-D-alanine ligase(ADP-forming) (EC 6.3.2.10, 6.3.2.15), encoded by CDD20068.1 or CDD20636.1.
- H2O + NADP + meso-2,6-Diaminopimelate <=> L-2-Amino-6-oxopimelate + NADPH + NH3 + H+ in the cytosol. meso-2,6-diaminoheptanedioate:NADP+ oxidoreductase (deaminating) (EC 1.4.1.16), encoded by CDD17726.1.
- L-2-Amino-6-oxopimelate => H2O + H+ + tetrahydrodipicolinate in the cytosol. rxn03012 (EC 3.5.99.-), no gene assigned.
- NADP + tetrahydrodipicolinate <=> NADPH + H+ + Dihydrodipicolinate in the cytosol. 2,3,4,5-Tetrahydrodipicolinate:NADP+ oxidoreductase (EC 1.3.1.26), encoded by CDD20925.1.
- H2O + Acetyl-CoA + tetrahydrodipicolinate => CoA + L-2-Acetamido-6-oxopimelate in the cytosol. Acetyl-CoA:L-2,3,4,5-tetrahydrodipicolinate N2-acetyltransferase (EC 2.3.1.89), no gene assigned.
- L-2-Acetamido-6-oxopimelate + L-Glutamate => N-acetyl-LL-2,6-diaminopimelate + 2-Oxoglutarate in the cytosol. Acetyl-L,L-diaminopimelate aminotransferase (EC 2.6.1.-), no gene assigned.
- 2-Oxoglutarate + LL-2,6-Diaminopimelate => tetrahydrodipicolinate + H2O + L-Glutamate + H+ in the cytosol. LL-2,6-diaminoheptanedioate:2-oxoglutarate aminotransferase (EC 2.6.1.83), encoded by CDD18731.1.
- H2O + N-acetyl-LL-2,6-diaminopimelate => Acetate + LL-2,6-Diaminopimelate in the cytosol. N6-Acetyl-LL-2,6-diaminoheptanedioate amidohydrolase (EC 3.5.1.47), no gene assigned.
- H+ + meso-2,6-Diaminopimelate => L-Lysine + CO2 in the cytosol. meso-2,6-diaminoheptanedioate carboxy-lyase (L-lysine-forming) (EC 4.1.1.20), encoded by CDD20273.1.